# Carotenoid biosynthesis - Saccharolobus islandicus M.14.25
KEGG pathway sia00906
Organism: Saccharolobus islandicus M.14.25 (Prokaryotes > Archaea > Thermoproteota > Saccharolobus)
Derived from the reference map by orthology, which does not show that the pathway is active here.
Class: Metabolism > Metabolism of terpenoids and polyketides

## Lycopene biosynthesis, geranylgeranyl-PP => lycopene (module M00097, complete in this genome)
(1) Geranylgeranyl diphosphate => Prephytoene diphosphate. 2 Geranylgeranyl diphosphate <=> Diphosphate + Prephytoene diphosphate (R02065, EC 2.5.1.32). Catalysed by 15-cis-phytoene synthase: M1425_0408.
(2) Prephytoene diphosphate => 15-cis-Phytoene. Prephytoene diphosphate <=> Diphosphate + 15-cis-Phytoene (R04218, EC 2.5.1.32). Catalysed by 15-cis-phytoene synthase: M1425_0408.
(3) 15-cis-Phytoene => 15,9'-dicis-Phytofluene. Reaction R09653. No gene is listed for this step.
(4) 15,9'-dicis-Phytofluene => 9,15,9'-tricis-zeta-Carotene. Reaction R09654. No gene is listed for this step.
(5) 9,15,9'-tricis-zeta-Carotene => 9,9'-dicis-zeta-Carotene. Reaction R09655. No gene is listed for this step.
(6) 9,9'-dicis-zeta-Carotene => 7,9,9'-tricis-Neurosporene. Reaction R09656. No gene is listed for this step.
(7) 7,9,9'-tricis-Neurosporene => 7,9,7',9'-tetracis-Lycopene. Reaction R09658. No gene is listed for this step.
(8) 7,9,7',9'-tetracis-Lycopene => Lycopene. Reaction R07512. No gene is listed for this step.
(9) From the product of step 2: 15-cis-Phytoene => all-trans-Phytofluene. 15-cis-Phytoene + Acceptor <=> all-trans-Phytofluene + Reduced acceptor (R09692, EC 1.3.99.28, 1.3.99.29, 1.3.99.31). Catalysed by phytoene desaturase: M1425_0410.
(10) all-trans-Phytofluene => all-trans-zeta-Carotene. all-trans-Phytofluene + Acceptor <=> all-trans-zeta-Carotene + Reduced acceptor (R04787, EC 1.3.99.28, 1.3.99.29, 1.3.99.31). Catalysed by phytoene desaturase: M1425_0410.
(11) all-trans-zeta-Carotene => all-trans-Neurosporene. all-trans-zeta-Carotene + Reduced acceptor + Oxygen <=> all-trans-Neurosporene + 2 H2O + Acceptor (R04798, EC 1.3.99.26, 1.3.99.28, 1.3.99.31). Catalysed by phytoene desaturase: M1425_0410.
(12) all-trans-Neurosporene => Lycopene. all-trans-Neurosporene + Reduced acceptor + Oxygen <=> Lycopene + Acceptor + 2 H2O (R04800, EC 1.3.99.26, 1.3.99.31). Catalysed by phytoene desaturase: M1425_0410.

## Zeaxanthin biosynthesis, lycopene => beta-carotene => zeaxanthin (module M01045, partly present)
(1) Lycopene => gamma-Carotene. Reaction R05341. No gene is listed for this step.
(2) gamma-Carotene => beta-Carotene. Reaction R03824. No gene is listed for this step.
(3) beta-Carotene => beta-Cryptoxanthin. beta-Carotene + 2 Reduced ferredoxin + H+ + Oxygen <=> beta-Cryptoxanthin + 2 Oxidized ferredoxin + H2O (R07558, EC 1.14.15.24). Catalysed by beta-carotene 3-hydroxylase: M1425_0409.
(4) beta-Cryptoxanthin => Zeaxanthin. beta-Cryptoxanthin + 2 Reduced ferredoxin + H+ + Oxygen <=> Zeaxanthin + 2 Oxidized ferredoxin + H2O (R07559, EC 1.14.15.24). Catalysed by beta-carotene 3-hydroxylase: M1425_0409.

## Further reactions
- alpha-Carotene => Zeinoxanthin. alpha-Carotene + 2 Reduced ferredoxin + H+ + Oxygen <=> Zeinoxanthin + 2 Oxidized ferredoxin + H2O (R07530, EC 1.14.15.24). Catalysed by beta-carotene 3-hydroxylase: M1425_0409.
- Canthaxanthin => Phoenicoxanthin. Canthaxanthin + 2 Reduced ferredoxin + H+ + Oxygen <=> Phoenicoxanthin + 2 Oxidized ferredoxin + H2O (R07568, EC 1.14.15.24). Catalysed by beta-carotene 3-hydroxylase: M1425_0409.
- Phoenicoxanthin => Astaxanthin. Phoenicoxanthin + 2 Reduced ferredoxin + H+ + Oxygen <=> Astaxanthin + 2 Oxidized ferredoxin + H2O (R07572, EC 1.14.15.24). Catalysed by beta-carotene 3-hydroxylase: M1425_0409.
- Prephytoene diphosphate => 15-cis-Phytoene. Prephytoene diphosphate <=> all-trans-Phytoene + Diphosphate (R07270, EC 2.5.1.32). Catalysed by 15-cis-phytoene synthase: M1425_0408.
- alpha-Cryptoxanthin => Lutein. alpha-Cryptoxanthin + 2 Reduced ferredoxin + H+ + Oxygen <=> Lutein + 2 Oxidized ferredoxin + H2O (R07851, EC 1.14.15.24). Catalysed by beta-carotene 3-hydroxylase: M1425_0409.
- Echinenone => 3'-Hydroxyechinenone. Echinenone + 2 Reduced ferredoxin + H+ + Oxygen <=> 3'-Hydroxyechinenone + 2 Oxidized ferredoxin + H2O (R07561, EC 1.14.15.24). Catalysed by beta-carotene 3-hydroxylase: M1425_0409.
- 3'-Hydroxyechinenone => Adonixanthin. 3'-Hydroxyechinenone + 2 Reduced ferredoxin + H+ + Oxygen <=> Adonixanthin + 2 Oxidized ferredoxin + H2O (R07569, EC 1.14.15.24). Catalysed by beta-carotene 3-hydroxylase: M1425_0409.
- Echinenone => 3-Hydroxyechinenone. Echinenone + 2 Reduced ferredoxin + H+ + Oxygen <=> 3-Hydroxyechinenone + 2 Oxidized ferredoxin + H2O (R07562, EC 1.14.15.24). Catalysed by beta-carotene 3-hydroxylase: M1425_0409.
- 3-Hydroxyechinenone => Adonixanthin. 3-Hydroxyechinenone + 2 Reduced ferredoxin + H+ + Oxygen <=> Adonixanthin + 2 Oxidized ferredoxin + H2O (R07570, EC 1.14.15.24). Catalysed by beta-carotene 3-hydroxylase: M1425_0409.

## Modules complete in this genome
- Lycopene biosynthesis, geranylgeranyl-PP => lycopene (M00097)
